One subsystem of BiGGr 562_46745, a genome-scale metabolic model of Escherichia coli (genome 562.46745): 8 reactions and 10 genes.
The model file names no subsystems; reactions are grouped by the subsystem or pathway that their identifiers have in BiGG, VMH, KEGG or MetaCyc, so a group may be only a fragment of its pathway.

1. Isocitrate lyase, EC 4.1.3.1
   isocitrate(3-) => glyoxylate + succinate(2-)  (cytosol)
   Genes: JBPOLEAL_05046

2. malate synthase, EC 2.3.3.9
   acetyl-CoA(4-) + glyoxylate + water => coenzyme A(4-) + hydron + (S)-malate(2-)  (cytosol)
   Genes: JBPOLEAL_05047

3. malic enzyme (NAD), EC 1.1.1.38, 1.1.1.39
   (S)-malate(2-) + NAD(1-) => carbon dioxide + NADH(2-) + pyruvate  (cytosol)
   Genes: JBPOLEAL_02609

4. malic enzyme (NADP), EC 1.1.1.40
   (S)-malate(2-) + NADP(3-) => carbon dioxide + NADPH(4-) + pyruvate  (cytosol)
   Genes: JBPOLEAL_01383

5. inorganic triphosphatase, EC 3.6.1.25
   water + triphosphate(4-) => hydron + hydrogenphosphate + diphosphate(3-)  (cytosol)
   Genes: JBPOLEAL_01342 or JBPOLEAL_01096 or JBPOLEAL_00764

6. inorganic diphosphatase
   water + diphosphate(3-) => hydron + 2 hydrogenphosphate  (cytosol)
   Genes: JBPOLEAL_01096 or JBPOLEAL_01342 or JBPOLEAL_04823

7. phosphoenolpyruvate carboxykinase, EC 4.1.1.49
   ATP(4-) + oxaloacetate(2-) => ADP(3-) + carbon dioxide + phosphonatoenolpyruvate  (cytosol)
   Genes: JBPOLEAL_00437

8. phosphoenolpyruvate carboxylase, EC 4.1.1.31
   carbon dioxide + water + phosphonatoenolpyruvate => hydron + oxaloacetate(2-) + hydrogenphosphate  (cytosol)
   Genes: JBPOLEAL_05107

Genes: JBPOLEAL_01096, JBPOLEAL_01342, JBPOLEAL_04823, JBPOLEAL_00437, JBPOLEAL_02609, JBPOLEAL_05046, JBPOLEAL_05107, JBPOLEAL_05047, JBPOLEAL_01383, JBPOLEAL_00764

Subsystem: Anaplerotic Reactions